Base excision repair - Paenibacillus sp. FSL R5-0912
KEGG pathway paeq03410
Organism: Paenibacillus sp. FSL R5-0912 (Prokaryotes > Bacteria > Bacilli > Paenibacillus)
The steps and any description are KEGG's general ones. This genome's genes are matched to them by orthology.
Class: Genetic Information Processing > Replication and repair

Base excision repair (BER) is the predominant DNA damage repair pathway for the processing of small base lesions, derived from oxidation and alkylation damages. BER is normally defined as DNA repair initiated by lesion-specific DNA glycosylases and completed by either of the two sub-pathways: short-patch BER where only one nucleotide is replaced and long-patch BER where 2-13 nucleotides are replaced. Each sub-pathway of BER relies on the formation of protein complexes that assemble at the site of the DNA lesion and facilitate repair in a coordinated fashion. This process of complex formation appears to provide an increase in specificity and efficiency to the BER pathway, thereby facilitating the maintenance of genome integrity by preventing the accumulation of highly toxic repair intermediates.

Genes
* R50912_21595: endonuclease III [K10773; EC 3.2.2.-, 4.2.99.18]
* R50912_23270: uracil-DNA glycosylase [K03648; EC 3.2.2.27]
* R50912_03115: adenine glycosylase [K03575; EC 3.2.2.31]
* R50912_00530: 3-methyladenine DNA glycosylase [K03652; EC 3.2.2.21]
* R50912_11075: 5-hydroxymethyluracil DNA glycosylase [K10563; EC 3.2.2.23, 4.2.99.18]
* R50912_18915: formamidopyrimidine-DNA glycosylase [K10563; EC 3.2.2.23, 4.2.99.18]
* R50912_01500: hypothetical protein [K01247; EC 3.2.2.21]
* R50912_25850: DNA-3-methyladenine glycosylase [K01246; EC 3.2.2.20]
* R50912_04940: DNA glycosylase [K03649; EC 3.2.2.28]
* R50912_07660: hypothetical protein [K21929; EC 3.2.2.27]
* R50912_15530: exodeoxyribonuclease III [K01142; EC 3.1.11.2]
* R50912_06375: deoxyribonuclease IV [K01151; EC 3.1.21.2]
* R50912_18910: endonuclease IV [K01151; EC 3.1.21.2]
* R50912_11070: DNA polymerase I [K02335; EC 2.7.7.7]
* R50912_26395: single-stranded DNA exonuclease [K07462; EC 3.1.-.-]
* R50912_31045: NAD-dependent DNA ligase LigA [K01972; EC 6.5.1.2]
